Cardiolipin Biosynthesis CL(12:0/15:1(11Z)/16:0/27:0) (SMP0006177, PW006975)

Organism: Saccharomyces cerevisiae
Category: Metabolite Pathway / Metabolic

Summary:
The biosynthesis of cardiolipin (CL) begins in the endoplasmic reticulum. Glycerone phosphate interacts with an NADPH resulting in the release of NADP and glycerol 3-phosphate. Glycerol 3-phosphate reacts with glycerol-3-phosphate O-acyltransferase resulting in the release of 1-acyl-sn-glycerol 3-phosphate (lysophosphatidic acid or LysoPA). The resulting compound reacts with an acyl-CoA via lysophosphatidate acyltransferase, resulting in the release of a phosphatidic acid (PA or 1,2-diacyl-sn-glycerol 3-phosphate). Phosphatidic acid is transported to the mitochondrial outer membrane. Once in, it gets transported into the mitochondrial inner membrane. The phosphatidic acid reacts with cytidine triphosphate through a phosphatidate cytidyltransferase resulting in the release of a CDP-diacylglycerol (CDP-DG). The resulting compound reacts with a glycerol 3-phosphate through a CDP-diacylglycerol-glycerol-3-phosphate 3-phosphatidyltransferase resulting in the release of cytidine monophosphate and phosphatidylglycerophosphate (PGP). PGP reacts with phosphatidylglycerophosphatase GEP4 resulting in the release of phosphatidylglycerol (PG). PG reacts with a CDP-DG through a cardiolipin synthase resulting in the release of CL and cytidine monophosphate. Cardiolipin remodelling begins with the removal of an acyl chain to form 1-monolysocardiolipin (1-MLCL) via the lipase Cld1p. This is followed by the enzyme Taz1p transferring an acyl chain from a phospholipid (e.g. phosphatidylcholine) to reform cardiolipin.

Reactions:
1. Hydrogen Ion + Glycerone phosphate + NADPH => NADP + Glycerol 3-phosphate
2. (2E)-Hexadecenoyl-CoA + Glycerol 3-phosphate => Coenzyme A + 1-palmitoylglycerol 3-phosphate; catalysed by Glycerol-3-phosphate O-acyltransferase (GPT2, SCT1)
3. Palmityl-CoA + 1-palmitoylglycerol 3-phosphate => Coenzyme A + PA(12:0/15:1(11Z)); catalysed by oleoyl-CoA: lysophosphatidate acyltransferase (LOA1, ALE1, TGL4, SLC1, TGL5)
4. Transport: PA(12:0/15:1(11Z)) [Mitochondrial Outer Membrane] => PA(12:0/15:1(11Z)) [Inner Membrane]; transporter: Ups1/Mdm35p heterodimer (UPS1, MDM35)
5. Transport: PA(12:0/15:1(11Z)) [Endoplasmic Reticulum] => PA(12:0/15:1(11Z)) [Mitochondrial Outer Membrane]; transporter: ERMES COMPLEX (MMM1, MDM12, MDM10, MDM34)
6. Cytidine triphosphate + Hydrogen Ion + PA(12:0/15:1(11Z)) => CDP-DG(12:0/15:1(11Z)) + Pyrophosphate; catalysed by Phosphatidate cytidylyltransferase (CDS1, TAM41); EC 2.7.7.41
7. CDP-DG(12:0/15:1(11Z)) + Glycerol 3-phosphate => Cytidine monophosphate + PGP(16:0/16:0) + Hydrogen Ion; catalysed by CDP-diacylglycerol--glycerol-3-phosphate 3-phosphatidyltransferase (PGS1); EC 2.7.8.5
8. Water + PGP(16:0/16:0) => PG(16:0/16:0) + Phosphate; catalysed by Phosphatidylglycerophosphatase GEP4, mitochondrial (GEP4); EC 3.1.3.27
9. PG(16:0/16:0) + CDP-DG(16:0/27:0) => Cytidine monophosphate + CL(12:0/15:1(11Z)/16:0/27:0) + Hydrogen Ion; catalysed by Cardiolipin synthase (CMP-forming) (CRD1); EC 2.7.8.41
10. CL(12:0/15:1(11Z)/16:0/27:0) => CL(12:0/15:1(11Z)/16:0/27:0) (the change is not specified)
11. CL(12:0/15:1(11Z)/16:0/27:0) => 1-MLCL(0:0/16:0/16:0/16:0); catalysed by lipase Cldp1 (CENPK1137D_3078)
12. 1-MLCL(0:0/16:0/16:0/16:0) => 2-MLCL(16:0/16:0/16:0/0:0)
13. 2-MLCL(16:0/16:0/16:0/0:0) => 2-MLCL(16:0/16:0/16:0/0:0) (the change is not specified)
14. 2-MLCL(16:0/16:0/16:0/0:0) => CL(12:0/15:1(11Z)/16:0/27:0); catalysed by transacylase Taz1p (CENPK1137D_1833)

Proteins:
Glycerol-3-phosphate O-acyltransferase 2 (GPT2, P36148); Glycerol-3-phosphate O-acyltransferase 1 (SCT1, P32784); acyl-CoA:lyso-phospholipid acyltransferase (ALE1, Q08548); Probable 1-acyl-sn-glycerol-3-phosphate acyltransferase (SLC1, P33333); Lipase 4 (TGL4, P36165); Lysophosphatidic acid:oleoyl-CoA acyltransferase 1 (LOA1, Q06508); Lipase 5 (TGL5, Q12043); CDP-diacylglycerol--glycerol-3-phosphate 3-phosphatidyltransferase (PGS1, P25578); Phosphatidate cytidylyltransferase, mitochondrial (TAM41, P53230); Phosphatidylglycerophosphatase GEP4, mitochondrial (GEP4, P38812); Protein UPS1, mitochondrial (UPS1, Q05776); Mitochondrial distribution and morphology protein 34 (MDM34, P53083); Phosphatidate cytidylyltransferase (CDS1, P38221); Mitochondrial distribution and morphology protein 35 (MDM35, O60200); Maintenance of mitochondrial morphology protein 1 (MMM1, P41800); Mitochondrial distribution and morphology protein 10 (MDM10, P18409); Mitochondrial distribution and morphology protein 12 (MDM12, Q92328); Cardiolipin synthase (CMP-forming) (CRD1, Q07560); lipase Cldp1 (CENPK1137D_3078, N1P9W4); transacylase Taz1p (CENPK1137D_1833, N1NWI7)

Metabolites:
(2E)-Hexadecenoyl-CoA; 1-MLCL(0:0/16:0/16:0/16:0); 1-palmitoylglycerol 3-phosphate; 2-MLCL(16:0/16:0/16:0/0:0); CDP-DG(12:0/15:1(11Z)); CDP-DG(16:0/27:0); CL(12:0/15:1(11Z)/16:0/27:0); Coenzyme A; Cytidine monophosphate; Cytidine triphosphate; Glycerol 3-phosphate; Glycerone phosphate; Hydrogen Ion; NADP; NADPH; PA(12:0/15:1(11Z)); PG(16:0/16:0); PGP(16:0/16:0); Palmityl-CoA; Phosphate; Pyrophosphate; Water

References:
PMID 8196651, PMID 7961476, PMID 15210723, PMID 7476212, PMID 8789261, PMID 9169874, PMID 11544256, PMID 8196765, PMID 24374639, PMID 7608137, PMID 1332308, PMID 8972579, PMID 8203164